# Metabolic pathways - Hymenobacter tibetensis (part 4 of 8)
KEGG pathway htb01100
Organism: Hymenobacter tibetensis (Prokaryotes > Bacteria > Bacteroidota > Hymenobacter)
Derived from the reference map by orthology, which does not show that the pathway is active here.

C5 isoprenoid biosynthesis, non-mevalonate pathway (module M00096, partly present):
6. 2-C-Methyl-D-erythritol 2,4-cyclodiphosphate <=> 1-Hydroxy-2-methyl-2-butenyl 4-diphosphate. 2-C-Methyl-D-erythritol 2,4-cyclodiphosphate + 2 Reduced ferredoxin <=> 1-Hydroxy-2-methyl-2-butenyl 4-diphosphate + H2O + 2 Oxidized ferredoxin (R08689, EC 1.17.7.1). Catalysed by (E)-4-hydroxy-3-methylbut-2-enyl-diphosphate synthase: ispG (MTX78_12105). Alternatively: 1-Hydroxy-2-methyl-2-butenyl 4-diphosphate + H2O + Oxidized flavodoxin <=> 2-C-Methyl-D-erythritol 2,4-cyclodiphosphate + Reduced flavodoxin (R10859, EC 1.17.7.3). Catalysed by (E)-4-hydroxy-3-methylbut-2-enyl-diphosphate synthase: ispG.
7. 1-Hydroxy-2-methyl-2-butenyl 4-diphosphate <=> Isopentenyl diphosphate. 1-Hydroxy-2-methyl-2-butenyl 4-diphosphate + 2 Reduced ferredoxin + 2 H+ <=> Isopentenyl diphosphate + 2 Oxidized ferredoxin + H2O (R05884, EC 1.17.7.4). Catalysed by 4-hydroxy-3-methylbut-2-en-1-yl diphosphate reductase: MTX78_03910, MTX78_06850.
8. Isopentenyl diphosphate <=> Dimethylallyl diphosphate. Reaction R01123. No gene is listed for this step.

Heme biosynthesis, bacteria, glutamyl-tRNA => coproporphyrin III => heme (module M00926, partly present):
1. L-Glutamyl-tRNA(Glu) <=> (S)-4-Amino-5-oxopentanoate. Reaction R04109 (hemA), as in step 2 of module M00121.
2. (S)-4-Amino-5-oxopentanoate <=> 5-Aminolevulinate. Reaction R02272 (hemL), as in step 3 of module M00121.
3. 5-Aminolevulinate <=> Porphobilinogen. Reaction R00036 (hemB), as in step 4 of module M00121.
4. Porphobilinogen <=> Hydroxymethylbilane. Reaction R00084 (hemC), as in step 5 of module M00121.
5. Hydroxymethylbilane <=> Uroporphyrinogen III. Reaction R03165 (MTX78_01920), as in step 6 of module M00121.
6. Uroporphyrinogen III <=> Coproporphyrinogen III. Reaction R03197 (hemE), as in step 7 of module M00121.
7. Coproporphyrinogen III <=> Coproporphyrin III. Coproporphyrinogen III + 3 Oxygen <=> Coproporphyrin III + 3 Hydrogen peroxide (R04178, EC 1.3.3.15). Catalysed by protoporphyrinogen/coproporphyrinogen III oxidase: hemG.
8. Coproporphyrin III <=> Fe-coproporphyrin III. Fe-coproporphyrin III + 2 H+ <=> Coproporphyrin III + Fe2+ (R11329, EC 4.99.1.9). Catalysed by protoporphyrin/coproporphyrin ferrochelatase: hemH.
9. Fe-coproporphyrin III <=> Heme. Reaction R11522. No gene is listed for this step.

Leucine degradation, leucine => acetoacetate + acetyl-CoA (module M00036, partly present):
1. L-Leucine <=> 4-Methyl-2-oxopentanoate. L-Leucine + 2-Oxoglutarate <=> 4-Methyl-2-oxopentanoate + L-Glutamate (R01090, EC 2.6.1.42). Catalysed by branched-chain amino acid aminotransferase: MTX78_05650, MTX78_11705, MTX78_17440.
2. 4-Methyl-2-oxopentanoate + Enzyme N6-(lipoyl)lysine => [Dihydrolipoyllysine-residue (2-methylpropanoyl)transferase] S-(3-methylbutanoyl)dihydrolipoyllysine. 4-Methyl-2-oxopentanoate + Thiamin diphosphate <=> 3-Methyl-1-hydroxybutyl-ThPP + CO2 (R07601, EC 1.2.4.4). Catalysed by 2-oxoisovalerate dehydrogenase E1 component: MTX78_01160, MTX78_11600. Then: 3-Methyl-1-hydroxybutyl-ThPP + Enzyme N6-(lipoyl)lysine <=> [Dihydrolipoyllysine-residue (2-methylpropanoyl)transferase] S-(3-methylbutanoyl)dihydrolipoyllysine + Thiamin diphosphate (R07602, EC 1.2.4.4). Catalysed by 2-oxoisovalerate dehydrogenase E1 component: MTX78_01160, MTX78_11600.
3. [Dihydrolipoyllysine-residue (2-methylpropanoyl)transferase] S-(3-methylbutanoyl)dihydrolipoyllysine <=> 3-Methylbutanoyl-CoA + Enzyme N6-(dihydrolipoyl)lysine. Reaction R04097. No gene is listed for this step.
4. Enzyme N6-(dihydrolipoyl)lysine <=> Enzyme N6-(lipoyl)lysine. Reaction R07618 (lpdA), as in step 6 of module M00009.
5. From the product of step 3: 3-Methylbutanoyl-CoA <=> 3-Methylcrotonyl-CoA. Reaction R04095. No gene is listed for this step.
6. 3-Methylcrotonyl-CoA <=> 3-Methylglutaconyl-CoA. ATP + 3-Methylcrotonyl-CoA + HCO3- <=> ADP + Orthophosphate + 3-Methylglutaconyl-CoA (R04138, EC 6.4.1.4). Catalysed by 3-methylcrotonyl-CoA carboxylase beta subunit: MTX78_17820.
7. 3-Methylglutaconyl-CoA <=> (S)-3-Hydroxy-3-methylglutaryl-CoA. (S)-3-Hydroxy-3-methylglutaryl-CoA <=> 3-Methylglutaconyl-CoA + H2O (R02085, EC 4.2.1.18). Catalysed by methylglutaconyl-CoA hydratase: MTX78_06810.
8. (S)-3-Hydroxy-3-methylglutaryl-CoA <=> Acetoacetate. (S)-3-Hydroxy-3-methylglutaryl-CoA <=> Acetyl-CoA + Acetoacetate (R01360, EC 4.1.3.4). Catalysed by hydroxymethylglutaryl-CoA lyase: MTX78_10410.

Menaquinone biosynthesis, chorismate (+ polyprenyl-PP) => menaquinol (module M00116, partly present):
1. Chorismate <=> Isochorismate (R01717, EC 5.4.4.2). Catalysed by isochorismate synthase: MTX78_15925.
2. Isochorismate <=> 2-Succinyl-5-enolpyruvyl-6-hydroxy-3-cyclohexene-1-carboxylate. Isochorismate + 2-Oxoglutarate <=> 2-Succinyl-5-enolpyruvyl-6-hydroxy-3-cyclohexene-1-carboxylate + CO2 (R08165, EC 2.2.1.9). Catalysed by 2-succinyl-5-enolpyruvyl-6-hydroxy-3-cyclohexene-1-carboxylate synthase: menD (MTX78_15930).
3. 2-Succinyl-5-enolpyruvyl-6-hydroxy-3-cyclohexene-1-carboxylate <=> (1R,6R)-6-Hydroxy-2-succinylcyclohexa-2,4-diene-1-carboxylate. Reaction R08166. No gene is listed for this step.
4. (1R,6R)-6-Hydroxy-2-succinylcyclohexa-2,4-diene-1-carboxylate <=> 2-Succinylbenzoate. Reaction R04031. No gene is listed for this step.
5. 2-Succinylbenzoate <=> 2-Succinylbenzoyl-CoA. ATP + 2-Succinylbenzoate + CoA <=> AMP + Diphosphate + 2-Succinylbenzoyl-CoA (R04030, EC 6.2.1.26). Catalysed by o-succinylbenzoate---CoA ligase: MTX78_15965.
6. 2-Succinylbenzoyl-CoA <=> 1,4-Dihydroxy-2-naphthoyl-CoA. 2-Succinylbenzoyl-CoA <=> 1,4-Dihydroxy-2-naphthoyl-CoA + H2O (R07263, EC 4.1.3.36). Catalysed by naphthoate synthase: menB (MTX78_15935).
7. 1,4-Dihydroxy-2-naphthoyl-CoA <=> 1,4-Dihydroxy-2-naphthoate. 1,4-Dihydroxy-2-naphthoyl-CoA + H2O <=> 1,4-Dihydroxy-2-naphthoate + CoA (R07262, EC 3.1.2.28). Catalysed by 1,4-dihydroxy-2-naphthoyl-CoA hydrolase: MTX78_15920.
8. 1,4-Dihydroxy-2-naphthoate + all-trans-Polyprenyl diphosphate <=> Demethylmenaquinol. all-trans-Polyprenyl diphosphate + 1,4-Dihydroxy-2-naphthoate <=> Demethylmenaquinol + Diphosphate + CO2 (R10757, EC 2.5.1.74). Catalysed by 1,4-dihydroxy-2-naphthoate polyprenyltransferase: MTX78_16230.
9. Demethylmenaquinol <=> Menaquinol. Demethylmenaquinol + S-Adenosyl-L-methionine <=> Menaquinol + S-Adenosyl-L-homocysteine (R09736, EC 2.1.1.163). Catalysed by demethylmenaquinone methyltransferase / 2-methoxy-6-polyprenyl-1,4-benzoquinol methylase: ubiE (MTX78_10060).

Phenylacetate degradation, phenylaxetate => acetyl-CoA/succinyl-CoA (module M00878, partly present):
1. Phenylacetic acid <=> Phenylacetyl-CoA. Reaction R02539. No gene is listed for this step.
2. Phenylacetyl-CoA <=> 2-(1,2-Epoxy-1,2-dihydrophenyl)acetyl-CoA. Phenylacetyl-CoA + Oxygen + NADPH + H+ <=> 2-(1,2-Epoxy-1,2-dihydrophenyl)acetyl-CoA + H2O + NADP+ (R09838, EC 1.14.13.149). Catalysed by ring-1,2-phenylacetyl-CoA epoxidase subunit PaaA: paaA (MTX78_04775); ring-1,2-phenylacetyl-CoA epoxidase subunit PaaB: paaB (MTX78_04770); ring-1,2-phenylacetyl-CoA epoxidase subunit PaaC: paaC (MTX78_04765); ring-1,2-phenylacetyl-CoA epoxidase subunit PaaD: paaJ (MTX78_04760); ring-1,2-phenylacetyl-CoA epoxidase subunit PaaE: paaK (MTX78_04780), MTX78_15310.
3. 2-(1,2-Epoxy-1,2-dihydrophenyl)acetyl-CoA <=> 2-Oxepin-2(3H)-ylideneacetyl-CoA (R09837, EC 5.3.3.18). Catalysed by 2-(1,2-epoxy-1,2-dihydrophenyl)acetyl-CoA isomerase: paaG (MTX78_04755).
4. 2-Oxepin-2(3H)-ylideneacetyl-CoA <=> 3-Oxo-5,6-dehydrosuberyl-CoA semialdehyde. 2-Oxepin-2(3H)-ylideneacetyl-CoA + H2O <=> 3-Oxo-5,6-dehydrosuberyl-CoA semialdehyde (R09836, EC 3.3.2.12). Catalysed by oxepin-CoA hydrolase / 3-oxo-5,6-dehydrosuberyl-CoA semialdehyde dehydrogenase: paaZ (MTX78_04745).
5. 3-Oxo-5,6-dehydrosuberyl-CoA semialdehyde <=> 3-Oxo-5,6-dehydrosuberyl-CoA. 3-Oxo-5,6-dehydrosuberyl-CoA semialdehyde + NADP+ + H2O <=> 3-Oxo-5,6-dehydrosuberyl-CoA + NADPH + H+ (R09820, EC 1.2.1.91). Catalysed by oxepin-CoA hydrolase / 3-oxo-5,6-dehydrosuberyl-CoA semialdehyde dehydrogenase: paaZ.
6. 3-Oxo-5,6-dehydrosuberyl-CoA <=> 5-Carboxy-2-pentenoyl-CoA. 3-Oxo-5,6-dehydrosuberyl-CoA + CoA <=> 5-Carboxy-2-pentenoyl-CoA + Acetyl-CoA (R09839, EC 2.3.1.223). Catalysed by 2-(1,2-epoxy-1,2-dihydrophenyl)acetyl-CoA isomerase: paaG.
7. 5-Carboxy-2-pentenoyl-CoA <=> (3S)-3-Hydroxyadipyl-CoA. Reaction R06942. No gene is listed for this step.
8. (3S)-3-Hydroxyadipyl-CoA <=> 3-Oxoadipyl-CoA. (3S)-3-Hydroxyadipyl-CoA + NAD+ <=> 3-Oxoadipyl-CoA + NADH + H+ (R06941, EC 1.1.1.157). Catalysed by 3-hydroxybutyryl-CoA dehydrogenase: MTX78_00120, MTX78_04750, MTX78_10725.
9. 3-Oxoadipyl-CoA <=> Succinyl-CoA. Succinyl-CoA + Acetyl-CoA <=> CoA + 3-Oxoadipyl-CoA (R00829, EC 2.3.1.16). Catalysed by acetyl-CoA acyltransferase: MTX78_02520.

Shikimate pathway, phosphoenolpyruvate + erythrose-4P => chorismate (module M00022, partly present):
1. Phosphoenolpyruvate + D-Erythrose 4-phosphate <=> 2-Dehydro-3-deoxy-D-arabino-heptonate 7-phosphate. Phosphoenolpyruvate + D-Erythrose 4-phosphate + H2O <=> 2-Dehydro-3-deoxy-D-arabino-heptonate 7-phosphate + Orthophosphate (R01826, EC 2.5.1.54). Catalysed by 3-deoxy-7-phosphoheptulonate synthase: aroF (MTX78_08715).
2. 2-Dehydro-3-deoxy-D-arabino-heptonate 7-phosphate <=> 3-Dehydroquinate. 2-Dehydro-3-deoxy-D-arabino-heptonate 7-phosphate <=> 3-Dehydroquinate + Orthophosphate (R03083, EC 4.2.3.4). Catalysed by 3-dehydroquinate synthase: aroB (MTX78_05765).
3. 3-Dehydroquinate <=> 3-Dehydroshikimate. 3-Dehydroquinate <=> 3-Dehydroshikimate + H2O (R03084, EC 4.2.1.10). Catalysed by 3-dehydroquinate dehydratase II: aroQ (MTX78_08420).
4. 3-Dehydroshikimate <=> Shikimate. Reaction R02413. No gene is listed for this step.
5. Shikimate <=> Shikimate 3-phosphate. ATP + Shikimate <=> ADP + Shikimate 3-phosphate (R02412, EC 2.7.1.71). Catalysed by shikimate kinase: MTX78_00955.
6. Shikimate 3-phosphate <=> 5-O-(1-Carboxyvinyl)-3-phosphoshikimate. Phosphoenolpyruvate + Shikimate 3-phosphate <=> Orthophosphate + 5-O-(1-Carboxyvinyl)-3-phosphoshikimate (R03460, EC 2.5.1.19). Catalysed by 3-phosphoshikimate 1-carboxyvinyltransferase: MTX78_05770.
7. 5-O-(1-Carboxyvinyl)-3-phosphoshikimate <=> Chorismate. 5-O-(1-Carboxyvinyl)-3-phosphoshikimate <=> Chorismate + Orthophosphate (R01714, EC 4.2.3.5). Catalysed by chorismate synthase: aroC (MTX78_18610).

Thiamine biosynthesis, prokaryotes, AIR (+ DXP/tyrosine) => TMP/TPP (module M00127, partly present):
1. Sulfur-carrier protein <=> Adenylyl-[sulfur-carrier protein]. Reaction R07459. No gene is listed for this step.
2. Adenylyl-[sulfur-carrier protein] <=> Thiocarboxy-[sulfur-carrier protein]. Reaction R07461. No gene is listed for this step.
3. New starting compound: L-Tyrosine <=> Iminoglycine. L-Tyrosine + S-Adenosyl-L-methionine + Reduced acceptor <=> Iminoglycine + 4-Cresol + 5'-Deoxyadenosine + L-Methionine + Acceptor (R10246, EC 4.1.99.19). Catalysed by 2-iminoacetate synthase: thiH (MTX78_07290).
4. 1-Deoxy-D-xylulose 5-phosphate + Iminoglycine + Thiocarboxy-[sulfur-carrier protein] <=> 2-[(2R,5Z)-2-Carboxy-4-methylthiazol-5(2H)-ylidene]ethyl phosphate. 1-Deoxy-D-xylulose 5-phosphate + Iminoglycine + Thiocarboxy-[sulfur-carrier protein] <=> 2-[(2R,5Z)-2-Carboxy-4-methylthiazol-5(2H)-ylidene]ethyl phosphate + Sulfur-carrier protein + 2 H2O (R10247, EC 2.8.1.10). Catalysed by thiazole synthase: MTX78_07285.
5. 2-[(2R,5Z)-2-Carboxy-4-methylthiazol-5(2H)-ylidene]ethyl phosphate <=> 2-(2-Carboxy-4-methylthiazol-5-yl)ethyl phosphate. Reaction R09977. No gene is listed for this step.
6. New starting compound: Aminoimidazole ribotide <=> 4-Amino-2-methyl-5-(phosphooxymethyl)pyrimidine. Aminoimidazole ribotide + S-Adenosyl-L-methionine <=> 4-Amino-2-methyl-5-(phosphooxymethyl)pyrimidine + 5'-Deoxyadenosine + L-Methionine + Formate + CO (R03472, EC 4.1.99.17). Catalysed by phosphomethylpyrimidine synthase: thiC (MTX78_07270).
7. 4-Amino-2-methyl-5-(phosphooxymethyl)pyrimidine <=> 4-Amino-5-hydroxymethyl-2-methylpyrimidine diphosphate. ATP + 4-Amino-2-methyl-5-(phosphooxymethyl)pyrimidine <=> ADP + 4-Amino-5-hydroxymethyl-2-methylpyrimidine diphosphate (R04509, EC 2.7.4.7). Catalysed by hydroxymethylpyrimidine/phosphomethylpyrimidine kinase: MTX78_07275.
8. 4-Amino-5-hydroxymethyl-2-methylpyrimidine diphosphate + 2-(2-Carboxy-4-methylthiazol-5-yl)ethyl phosphate <=> Thiamin monophosphate. 4-Amino-5-hydroxymethyl-2-methylpyrimidine diphosphate + 2-(2-Carboxy-4-methylthiazol-5-yl)ethyl phosphate <=> Thiamin monophosphate + Diphosphate + CO2 (R10712, EC 2.5.1.3). Catalysed by thiamine-phosphate pyrophosphorylase: MTX78_07280, MTX78_07295.
9. Thiamin monophosphate <=> Thiamin diphosphate. ATP + Thiamin monophosphate <=> ADP + Thiamin diphosphate (R00617, EC 2.7.4.16). Catalysed by thiamine-monophosphate kinase: thiL (MTX78_15295).

Pimeloyl-ACP biosynthesis, BioC-BioH pathway, malonyl-ACP => pimeloyl-ACP (module M00572, partly present):
1. Malonyl-[acyl-carrier protein] <=> Malonyl-[acp] methyl ester. Reaction R09543. No gene is listed for this step.
2. Malonyl-[acp] methyl ester <=> 3-Ketoglutaryl-[acp] methyl ester. Malonyl-[acp] methyl ester + Malonyl-[acyl-carrier protein] <=> 3-Ketoglutaryl-[acp] methyl ester + CO2 + Acyl-carrier protein (R10115, EC 2.3.1.179). Catalysed by 3-oxoacyl-[acyl-carrier-protein] synthase II: fabF.
3. 3-Ketoglutaryl-[acp] methyl ester <=> 3-Hydroxyglutaryl-[acp] methyl ester. 3-Ketoglutaryl-[acp] methyl ester + NADPH + H+ <=> 3-Hydroxyglutaryl-[acp] methyl ester + NADP+ (R10116, EC 1.1.1.100). Catalysed by 3-oxoacyl-[acyl-carrier protein] reductase: fabG, MTX78_21535, MTX78_24290.
4. 3-Hydroxyglutaryl-[acp] methyl ester <=> Enoylglutaryl-[acp] methyl ester. Reaction R10117. No gene is listed for this step.
5. Enoylglutaryl-[acp] methyl ester <=> Glutaryl-[acp] methyl ester. Enoylglutaryl-[acp] methyl ester + NADPH + H+ <=> Glutaryl-[acp] methyl ester + NADP+ (R10118, EC 1.3.1.10). Catalysed by enoyl-[acyl-carrier protein] reductase I: MTX78_05515.
6. Glutaryl-[acp] methyl ester <=> 3-Ketopimeloyl-[acp] methyl ester. Glutaryl-[acp] methyl ester + Malonyl-[acyl-carrier protein] <=> 3-Ketopimeloyl-[acp] methyl ester + CO2 + Acyl-carrier protein (R10119, EC 2.3.1.179). Catalysed by 3-oxoacyl-[acyl-carrier-protein] synthase II: fabF.
7. 3-Ketopimeloyl-[acp] methyl ester <=> 3-Hydroxypimeloyl-[acp] methyl ester. 3-Ketopimeloyl-[acp] methyl ester + NADPH + H+ <=> 3-Hydroxypimeloyl-[acp] methyl ester + NADP+ (R10120, EC 1.1.1.100). Catalysed by 3-oxoacyl-[acyl-carrier protein] reductase: fabG, MTX78_21535, MTX78_24290.
8. 3-Hydroxypimeloyl-[acp] methyl ester <=> Enoylpimeloyl-[acp] methyl ester. Reaction R10121. No gene is listed for this step.
9. Enoylpimeloyl-[acp] methyl ester <=> Pimeloyl-[acyl-carrier protein] methyl ester. Enoylpimeloyl-[acp] methyl ester + NADPH + H+ <=> Pimeloyl-[acyl-carrier protein] methyl ester + NADP+ (R10122, EC 1.3.1.10). Catalysed by enoyl-[acyl-carrier protein] reductase I: MTX78_05515.
10. Pimeloyl-[acyl-carrier protein] methyl ester <=> Pimeloyl-[acyl-carrier protein]. Reaction R09725. No gene is listed for this step.

Arginine biosynthesis, glutamate => acetylcitrulline => arginine (module M00845, partly present):
1. L-Glutamate <=> N-Acetyl-L-glutamate. Reaction R00259. No gene is listed for this step.
2. N-Acetyl-L-glutamate <=> N-Acetyl-L-glutamate 5-phosphate. ATP + N-Acetyl-L-glutamate <=> ADP + N-Acetyl-L-glutamate 5-phosphate (R02649, EC 2.7.2.8). Catalysed by acetylglutamate kinase: argB (MTX78_06505).
3. N-Acetyl-L-glutamate 5-phosphate <=> N-Acetyl-L-glutamate 5-semialdehyde. N-Acetyl-L-glutamate 5-semialdehyde + Orthophosphate + NADP+ <=> N-Acetyl-L-glutamate 5-phosphate + NADPH + H+ (R03443, EC 1.2.1.38). Catalysed by N-acetyl-gamma-glutamyl-phosphate reductase: argC (MTX78_06520).
4. N-Acetyl-L-glutamate 5-semialdehyde <=> N-Acetylornithine. N-Acetylornithine + 2-Oxoglutarate <=> N-Acetyl-L-glutamate 5-semialdehyde + L-Glutamate (R02283, EC 2.6.1.11). Catalysed by acetylornithine/N-succinyldiaminopimelate aminotransferase: MTX78_06525.
5. N-Acetylornithine + Carbamoyl phosphate <=> N-Acetyl-L-citrulline. Reaction R07245. No gene is listed for this step.
6. N-Acetyl-L-citrulline <=> L-Citrulline. N-Acetyl-L-citrulline + H2O <=> Acetate + L-Citrulline (R09107, EC 3.5.1.16). Catalysed by acetylornithine deacetylase: MTX78_06500.
7. L-Citrulline + L-Aspartate <=> N-(L-Arginino)succinate. ATP + L-Citrulline + L-Aspartate <=> AMP + Diphosphate + N-(L-Arginino)succinate (R01954, EC 6.3.4.5). Catalysed by argininosuccinate synthase: argG (MTX78_06515).
8. N-(L-Arginino)succinate <=> L-Arginine + Fumarate. N-(L-Arginino)succinate <=> Fumarate + L-Arginine (R01086, EC 4.3.2.1). Catalysed by argininosuccinate lyase: argH (MTX78_06495).

PreQ1 biosynthesis, GTP => 7-Aminomethyl-7-deazaguanine (module M00988, partly present):
1. GTP <=> Formamidopyrimidine nucleoside triphosphate. Reaction R00428 (folE), as in step 1 of module M00126.
2. Formamidopyrimidine nucleoside triphosphate <=> 2,5-Diaminopyrimidine nucleoside triphosphate. Reaction R05046 (folE), as in step 2 of module M00126.
3. 2,5-Diaminopyrimidine nucleoside triphosphate <=> 2,5-Diamino-6-(5'-triphosphoryl-3',4'-trihydroxy-2'-oxopentyl)-amino-4-oxopyrimidine. Reaction R05048 (folE), as in step 3 of module M00126.
4. 2,5-Diamino-6-(5'-triphosphoryl-3',4'-trihydroxy-2'-oxopentyl)-amino-4-oxopyrimidine <=> 7,8-Dihydroneopterin 3'-triphosphate. Reaction R04639 (folE), as in step 4 of module M00126.
5. 7,8-Dihydroneopterin 3'-triphosphate <=> 6-Carboxy-5,6,7,8-tetrahydropterin. 7,8-Dihydroneopterin 3'-triphosphate + H2O <=> 6-Carboxy-5,6,7,8-tetrahydropterin + Acetaldehyde + Triphosphate (R09959, EC 4.1.2.50). Catalysed by 6-pyruvoyltetrahydropterin/6-carboxytetrahydropterin synthase: MTX78_16410, MTX78_17895.
6. 6-Carboxy-5,6,7,8-tetrahydropterin <=> 7-Carboxy-7-carbaguanine. 6-Carboxy-5,6,7,8-tetrahydropterin <=> 7-Carboxy-7-carbaguanine + Ammonia (R10002, EC 4.3.99.3). Catalysed by 7-carboxy-7-deazaguanine synthase: MTX78_10660.
7. 7-Carboxy-7-carbaguanine <=> 7-Cyano-7-carbaguanine. Reaction R09978. No gene is listed for this step.
8. 7-Cyano-7-carbaguanine <=> 7-Aminomethyl-7-carbaguanine. Reaction R07605. No gene is listed for this step.

De novo pyrimidine biosynthesis, glutamine (+ PRPP) => UMP (module M00051, partly present):
1. L-Glutamine <=> Carbamoyl phosphate. 2 ATP + L-Glutamine + HCO3- + H2O <=> 2 ADP + Orthophosphate + L-Glutamate + Carbamoyl phosphate (R00575, EC 6.3.5.5). Catalysed by carbamoyl-phosphate synthase large subunit: carB (MTX78_06545); carbamoyl-phosphate synthase small subunit: carA (MTX78_06530).
2. Carbamoyl phosphate <=> N-Carbamoyl-L-aspartate. Reaction R01397. No gene is listed for this step.
3. N-Carbamoyl-L-aspartate <=> (S)-Dihydroorotate. Reaction R01993. No gene is listed for this step.
4. (S)-Dihydroorotate <=> Orotate. (S)-Dihydroorotate + Quinone <=> Orotate + Hydroquinone (R01868, EC 1.3.5.2). Catalysed by dihydroorotate dehydrogenase: MTX78_02735. Alternatively: (S)-Dihydroorotate + NAD+ <=> Orotate + H+ + NADH (R01869, EC 1.3.1.14). Catalysed by dihydroorotate dehydrogenase (NAD+) catalytic subunit: MTX78_21065.
5. Orotate + 5-Phospho-alpha-D-ribose 1-diphosphate <=> Orotidine 5'-phosphate. Orotidine 5'-phosphate + Diphosphate <=> Orotate + 5-Phospho-alpha-D-ribose 1-diphosphate (R01870, EC 2.4.2.10). Catalysed by orotate phosphoribosyltransferase: pyrE (MTX78_21055).
6. Orotidine 5'-phosphate <=> UMP. Orotidine 5'-phosphate <=> UMP + CO2 (R00965, EC 4.1.1.23). Catalysed by orotidine-5'-phosphate decarboxylase: pyrF (MTX78_21060).

Pyrimidine deoxyribonucleotide biosynthesis, UDP => dTTP (module M00938, partly present):
1. UDP <=> dUDP. Reaction R02018 (MTX78_22680, MTX78_14940, MTX78_22700), as in step 7 of module M00053.
2. dUDP <=> dUTP. Reaction R02331 (MTX78_03130), as in step 8 of module M00053.
3. dUTP <=> dUMP. dUTP + H2O <=> dUMP + Diphosphate (R02100, EC 3.6.1.23). Catalysed by dUTP diphosphatase: dut (MTX78_20290).
4. dUMP <=> dTMP. dUMP + 5,10-Methylenetetrahydrofolate <=> Dihydrofolate + dTMP (R02101, EC 2.1.1.45). Catalysed by thymidylate synthase: MTX78_11715.
5. dTMP <=> dTDP. Reaction R02094. No gene is listed for this step.
6. dTDP <=> dTTP. ATP + dTDP <=> ADP + dTTP (R02093, EC 2.7.4.6). Catalysed by nucleoside-diphosphate kinase: MTX78_03130.

Adenine ribonucleotide degradation, AMP => Urate (module M00958, partly present):
1. AMP <=> IMP. Reaction R00181. No gene is listed for this step.
2. IMP <=> Inosine. IMP + H2O <=> Inosine + Orthophosphate (R01126, EC 3.1.3.5). Catalysed by 5'-nucleotidase: MTX78_17580; 5'/3'-nucleotidase: surE.
3. From the substrate of step 1: AMP <=> Adenosine. AMP + H2O <=> Adenosine + Orthophosphate (R00183, EC 3.1.3.5). Catalysed by 5'-nucleotidase: MTX78_17580; 5'/3'-nucleotidase: surE.
4. Adenosine <=> Inosine. Reaction R01560. No gene is listed for this step.
5. Inosine <=> Hypoxanthine. Inosine + Orthophosphate <=> Hypoxanthine + alpha-D-Ribose 1-phosphate (R01863, EC 2.4.2.1). Catalysed by purine-nucleoside phosphorylase: MTX78_06575.
6. Hypoxanthine <=> Xanthine. Hypoxanthine + NAD+ + H2O <=> Xanthine + NADH + H+ (R01768, EC 1.17.1.4). Catalysed by xanthine dehydrogenase YagR molybdenum-binding subunit: MTX78_03985, MTX78_08305, MTX78_13445, MTX78_14800, MTX78_24030; xanthine dehydrogenase YagS FAD-binding subunit: MTX78_03990, MTX78_08300, MTX78_13450, MTX78_14795, MTX78_24455; xanthine dehydrogenase YagT iron-sulfur-binding subunit: MTX78_03995, MTX78_08295, MTX78_13455, MTX78_14790, MTX78_24450.
7. Xanthine <=> Urate. Reaction R02103 (MTX78_03985, MTX78_08305, MTX78_13445, MTX78_14800, MTX78_24030, MTX78_03990, MTX78_08300, MTX78_13450, MTX78_14795, MTX78_24455, MTX78_03995, MTX78_08295, MTX78_13455, MTX78_14790, MTX78_24450), as in step 4 of module M00959.

Glucuronate degradation, glucuronate => pyruvate + glyceraldehyde-3P (module M00061, partly present):
1. D-Glucuronate <=> D-Fructuronate (R01482, EC 5.3.1.12). Catalysed by glucuronate isomerase: uxaC.
2. D-Fructuronate <=> D-Mannonate. Reaction R02454. No gene is listed for this step.
3. D-Mannonate <=> 2-Dehydro-3-deoxy-D-gluconate. D-Mannonate <=> 2-Dehydro-3-deoxy-D-gluconate + H2O (R05606, EC 4.2.1.8). Catalysed by mannonate dehydratase: uxuA (MTX78_06355), uxuA (MTX78_10310).
4. 2-Dehydro-3-deoxy-D-gluconate <=> 2-Dehydro-3-deoxy-6-phospho-D-gluconate. Reaction R01541 (MTX78_08105), as in step 4 of module M00631.
5. 2-Dehydro-3-deoxy-6-phospho-D-gluconate <=> Pyruvate + D-Glyceraldehyde 3-phosphate. Reaction R05605 (MTX78_08110), as in step 5 of module M00631.

Tyrosine degradation, tyrosine => homogentisate (module M00044, partly present):
1. L-Tyrosine <=> 3-(4-Hydroxyphenyl)pyruvate. L-Tyrosine + 2-Oxoglutarate <=> 3-(4-Hydroxyphenyl)pyruvate + L-Glutamate (R00734, EC 2.6.1.1, 2.6.1.9). Catalysed by aspartate aminotransferase: MTX78_03625, MTX78_06285, MTX78_10110, MTX78_15565; histidinol-phosphate aminotransferase: hisC.
2. 3-(4-Hydroxyphenyl)pyruvate <=> Homogentisate. 3-(4-Hydroxyphenyl)pyruvate + Oxygen <=> Homogentisate + CO2 (R02521, EC 1.13.11.27). Catalysed by 4-hydroxyphenylpyruvate dioxygenase: hppD (MTX78_15470).
3. Homogentisate <=> 4-Maleylacetoacetate. Homogentisate + Oxygen <=> 4-Maleylacetoacetate (R02519, EC 1.13.11.5). Catalysed by homogentisate 1,2-dioxygenase: MTX78_00675.
4. 4-Maleylacetoacetate <=> 4-Fumarylacetoacetate. Reaction R03181. No gene is listed for this step.
5. 4-Fumarylacetoacetate <=> Acetoacetate + Fumarate. Acetoacetate + Fumarate <=> 4-Fumarylacetoacetate + H2O (R01364, EC 3.7.1.2). Catalysed by fumarylacetoacetase: fahA (MTX78_10210).

Molybdenum cofactor biosynthesis, GTP => molybdenum cofactor (module M00880, partly present):
1. GTP <=> (8S)-3',8-Cyclo-7,8-dihydroguanosine 5'-triphosphate. GTP + S-Adenosyl-L-methionine + Reduced acceptor <=> (8S)-3',8-Cyclo-7,8-dihydroguanosine 5'-triphosphate + 5'-Deoxyadenosine + L-Methionine + Acceptor (R09394, EC 4.1.99.22). Catalysed by GTP 3',8-cyclase: moaA (MTX78_00290).
2. (8S)-3',8-Cyclo-7,8-dihydroguanosine 5'-triphosphate <=> Precursor Z. (8S)-3',8-Cyclo-7,8-dihydroguanosine 5'-triphosphate + H2O <=> Precursor Z + Diphosphate (R11372, EC 4.6.1.17). Catalysed by cyclic pyranopterin monophosphate synthase: moaC (MTX78_00270), MTX78_00275.
3. Precursor Z <=> Molybdopterin. Precursor Z + 2 Thiocarboxy-[sulfur-carrier protein] <=> Molybdopterin + 2 Sulfur-carrier protein (R09395, EC 2.8.1.12). Catalysed by molybdopterin synthase catalytic subunit: MTX78_00280.
4. Molybdopterin <=> Adenylated molybdopterin. Reaction R09726. No gene is listed for this step.
5. Adenylated molybdopterin <=> Molybdoenzyme molybdenum cofactor. Adenylated molybdopterin + Molybdate <=> Molybdoenzyme molybdenum cofactor + AMP + H2O (R09735, EC 2.10.1.1). Catalysed by molybdopterin molybdotransferase: MTX78_00265.

UDP-MurNAc biosynthesis, Fru-6P => UDP-MurNAc (module M00995, partly present):
1. D-Fructose 6-phosphate <=> D-Glucosamine 6-phosphate. L-Glutamine + D-Fructose 6-phosphate <=> L-Glutamate + D-Glucosamine 6-phosphate (R00768, EC 2.6.1.16). Catalysed by glutamine---fructose-6-phosphate transaminase (isomerizing): glmS (MTX78_00130).
2. D-Glucosamine 6-phosphate <=> alpha-D-Glucosamine 1-phosphate. Reaction R02060. No gene is listed for this step.
3. alpha-D-Glucosamine 1-phosphate <=> N-Acetyl-alpha-D-glucosamine 1-phosphate. Reaction R05332. No gene is listed for this step.
4. N-Acetyl-alpha-D-glucosamine 1-phosphate <=> UDP-N-acetyl-alpha-D-glucosamine. Reaction R00416. No gene is listed for this step.
5. UDP-N-acetyl-alpha-D-glucosamine <=> UDP-N-acetyl-3-(1-carboxyvinyl)-D-glucosamine. Phosphoenolpyruvate + UDP-N-acetyl-alpha-D-glucosamine <=> UDP-N-acetyl-3-(1-carboxyvinyl)-D-glucosamine + Orthophosphate (R00660, EC 2.5.1.7). Catalysed by UDP-N-acetylglucosamine 1-carboxyvinyltransferase: murA (MTX78_09665).
6. UDP-N-acetyl-3-(1-carboxyvinyl)-D-glucosamine <=> UDP-N-acetylmuramate. UDP-N-acetylmuramate + NAD+ <=> UDP-N-acetyl-3-(1-carboxyvinyl)-D-glucosamine + NADH + H+ (R03191, EC 1.3.1.98). Catalysed by UDP-N-acetylmuramate dehydrogenase: murB (MTX78_13095). Alternatively: UDP-N-acetylmuramate + NADP+ <=> UDP-N-acetyl-3-(1-carboxyvinyl)-D-glucosamine + NADPH + H+ (R03192, EC 1.3.1.98). Catalysed by UDP-N-acetylmuramate dehydrogenase: murB.

UDP-ManNAc3NAcA biosynthesis, UDP-GlcNAc => UDP-ManNAc3NAcA (module M01035, partly present):
1. UDP-N-acetyl-alpha-D-glucosamine <=> UDP-N-acetyl-2-amino-2-deoxy-D-glucuronate. Reaction R00421 (MTX78_21685), as in step 1 of module M01036.
2. UDP-N-acetyl-2-amino-2-deoxy-D-glucuronate <=> UDP-2-acetamido-2-deoxy-alpha-D-ribo-hex-3-uluronate. UDP-N-acetyl-2-amino-2-deoxy-D-glucuronate + NAD+ <=> UDP-2-acetamido-2-deoxy-alpha-D-ribo-hex-3-uluronate + NADH + H+ (R10140, EC 1.1.1.335). Catalysed by UDP-N-acetyl-2-amino-2-deoxyglucuronate dehydrogenase: MTX78_09015.
3. UDP-2-acetamido-2-deoxy-alpha-D-ribo-hex-3-uluronate <=> UDP-2-acetamido-3-amino-2,3-dideoxy-alpha-D-glucuronate. UDP-2-acetamido-2-deoxy-alpha-D-ribo-hex-3-uluronate + L-Glutamate <=> UDP-2-acetamido-3-amino-2,3-dideoxy-alpha-D-glucuronate + 2-Oxoglutarate (R10141, EC 2.6.1.98). Catalysed by UDP-2-acetamido-2-deoxy-ribo-hexuluronate aminotransferase: MTX78_09005.
4. UDP-2-acetamido-3-amino-2,3-dideoxy-alpha-D-glucuronate <=> UDP-2,3-diacetamido-2,3-dideoxy-alpha-D-glucuronate. Acetyl-CoA + UDP-2-acetamido-3-amino-2,3-dideoxy-alpha-D-glucuronate <=> CoA + UDP-2,3-diacetamido-2,3-dideoxy-alpha-D-glucuronate (R10100, EC 2.3.1.201). Catalysed by UDP-2-acetamido-3-amino-2,3-dideoxy-glucuronate N-acetyltransferase: MTX78_21690.
5. UDP-2,3-diacetamido-2,3-dideoxy-alpha-D-glucuronate <=> UDP-2,3-diacetamido-2,3-dideoxy-alpha-D-mannuronate. Reaction R09600. No gene is listed for this step.

Phenylalanine biosynthesis, chorismate => phenylpyruvate => phenylalanine (module M00024, partly present):
1. Chorismate <=> Prephenate (R01715, EC 5.4.99.5). Catalysed by chorismate mutase: MTX78_05755, MTX78_22760.
2. Prephenate <=> Phenylpyruvate. Prephenate <=> Phenylpyruvate + H2O + CO2 (R01373, EC 4.2.1.51). Catalysed by prephenate dehydratase: MTX78_22775.
3. Phenylpyruvate <=> L-Phenylalanine. L-Phenylalanine + 2-Oxoglutarate <=> Phenylpyruvate + L-Glutamate (R00694, EC 2.6.1.1, 2.6.1.9). Catalysed by aspartate aminotransferase: MTX78_03625, MTX78_06285, MTX78_10110, MTX78_15565; histidinol-phosphate aminotransferase: hisC.

Coenzyme M biosynthesis (module M00358, partly present):
1. Phosphoenolpyruvate <=> (2R)-O-Phospho-3-sulfolactate. (2R)-O-Phospho-3-sulfolactate <=> Sulfite + Phosphoenolpyruvate (R07476, EC 4.4.1.19). Catalysed by phosphosulfolactate synthase: MTX78_20000.
